A KEGG organism pathway
Organism: Leptospira borgpetersenii L550 (Prokaryotes > Bacteria > Spirochaetota > Leptospira)
Genes are placed on KEGG's reference pathway by orthology. The organism may not use every step.

## Reactions
* Sulfate => Adenylyl sulfate. ATP + Sulfate <=> Diphosphate + Adenylyl sulfate (R00529, EC 2.7.7.4). Catalysed by sulfate adenylyltransferase subunit 1: cysN (LBL_0231); sulfate adenylyltransferase subunit 2: cysH-2 (LBL_0230).
* 3'-Phosphoadenylyl sulfate => Sulfite. Thioredoxin + 3'-Phosphoadenylyl sulfate <=> Thioredoxin disulfide + Sulfite + Adenosine 3',5'-bisphosphate (R02021, EC 1.8.4.8). Catalysed by phosphoadenosine phosphosulfate reductase: cysH-1 (LBL_0229).
* Sulfite => Hydrogen sulfide. Hydrogen sulfide + 3 NADP+ + 3 H2O <=> Sulfite + 3 NADPH + 3 H+ (R00858, EC 1.8.1.2). Catalysed by sulfite reductase (NADPH) hemoprotein beta-component: cysI (LBL_0234).
* Hydrogen sulfide => L-Cysteine. O-Acetyl-L-serine + Hydrogen sulfide <=> L-Cysteine + Acetate (R00897, EC 2.5.1.47). Catalysed by cysteine synthase: cysK-1 (LBL_1148), cysK-2 (LBL_1278).

Name of this pathway: Sulfur cycle - Leptospira borgpetersenii L550
KEGG pathway lbl01320
Class: Pathway map

## Modules complete in this genome
* Cysteine biosynthesis, serine => cysteine (M00021)
